Purine synthesis in Dialister succinatiphilus YIT 11850
Subsystem of AGORA 1.03 Dialister succinatiphilus YIT 11850, a genome-scale metabolic model of Dialister succinatiphilus YIT 11850. It holds 11 reactions and 9 genes.

reaction | equation | compartment | EC | gene rule | PMID
ADSL1r: adenylsuccinate lyase | N6-(1,2-Dicarboxyethyl)-AMP <=> AMP + Fumarate | cytosol | 4.3.2.2 | 742743.3.peg.1038 | -
ADSL2r: adenylosuccinate lyase | (S)-2-[5-Amino-1-(5-phospho-D-ribosyl)imidazole-4-carboxamido]succinate <=> 5-Amino-1-(5-Phospho-D-ribosyl)imidazole-4-carboxamide + Fumarate | cytosol | 4.3.2.2 | 742743.3.peg.1038 | -
AICART: Phosphoribosylaminoimidazolecarboxamide Formyltransferase | 10-Formyltetrahydrofolate + 5-Amino-1-(5-Phospho-D-ribosyl)imidazole-4-carboxamide <=> 5-Formamido-1-(5-phospho-D-ribosyl)imidazole-4-carboxamide + 5,6,7,8-Tetrahydrofolate | cytosol | 2.1.2.3 | 742743.3.peg.1759 | -
IMPC: IMP Cyclohydrolase | H2O + IMP <=> 5-Formamido-1-(5-phospho-D-ribosyl)imidazole-4-carboxamide | cytosol | 2.1.2.3, 3.5.4.10 | 742743.3.peg.1759 | -
GLUPRT: Glutamine Phosphoribosyldiphosphate Amidotransferase | L-glutamine + H2O + 5-Phospho-alpha-D-ribose 1-diphosphate => L-glutamate(1-) + Diphosphate + 5-Phospho-beta-D-ribosylamine | cytosol | 2.4.2.14 | 742743.3.peg.1756 | -
PRAGS: phosphoribosylglycinamide synthetase | ATP + Glycine + 5-Phospho-beta-D-ribosylamine => ADP + N1-(5-Phospho-D-ribosyl)glycinamide + H+ + phosphate | cytosol | - | 742743.3.peg.1760 | -
GARFTi: phosphoribosylglycinamide formyltransferase, irreversible | 10-Formyltetrahydrofolate + N1-(5-Phospho-D-ribosyl)glycinamide => N2-Formyl-N1-(5-phospho-D-ribosyl)glycinamide + H+ + 5,6,7,8-Tetrahydrofolate | cytosol | - | 742743.3.peg.1758 | -
PRFGS: Phosphoribosylformylglycinamidine Synthase | ATP + N2-Formyl-N1-(5-phospho-D-ribosyl)glycinamide + L-glutamine + H2O => ADP + 2-(Formamido)-N1-(5-phospho-D-ribosyl)acetamidine + L-glutamate(1-) + H+ + phosphate | cytosol | 6.3.5.3 | 742743.3.peg.1573 | -
PRAIS: phosphoribosylaminoimidazole synthase | ATP + 2-(Formamido)-N1-(5-phospho-D-ribosyl)acetamidine => ADP + 5-amino-1-(5-phospho-D-ribosyl)imidazole + 2 H+ + phosphate | cytosol | 6.3.3.1 | 742743.3.peg.1757 | -
AIRC4: Phosphoribosylaminoimidazole carboxylase | 5-amino-1-(5-phospho-D-ribosyl)imidazole + ATP + Bicarbonate => 5-amino-1-(5-phospho-D-ribosyl)imidazole-4-carboxylate + ADP + H+ + phosphate | cytosol | - | 742743.3.peg.1754 | -
PRASCSi: phosphoribosylaminoimidazolesuccinocarboxamide synthase | 5-amino-1-(5-phospho-D-ribosyl)imidazole-4-carboxylate + L-aspartate(1-) + ATP => (S)-2-[5-Amino-1-(5-phospho-D-ribosyl)imidazole-4-carboxamido]succinate + ADP + H+ + phosphate | cytosol | 6.3.2.6 | 742743.3.peg.1755 | -